KBase model GCF_000025225.2: Glycerolipid metabolism
Organism: Mageeibacillus indolicus UPII9-5
3 reactions and 3 genes.
The model file names no subsystems; reactions are grouped by the subsystem or pathway that their identifiers have in BiGG, VMH, KEGG or MetaCyc, so a group may be only a fragment of its pathway.

1. glycerol:NAD+ 2-oxidoreductase (rxn00762_c0), EC 1.1.1.6
   NADH + H+ + Glycerone -> NAD + Glycerol  (cytosol)
   KEGG R01034

2. ATP:glycerol 3-phosphotransferase (rxn00615_c0), EC 2.7.1.30
   ATP + Glycerol <-> ADP + H+ + Glycerol-3-phosphate  (cytosol)
   Genes: HMPREF0868_RS05360
   KEGG R00847

3. Glycerol:NAD+ oxidoreductase (rxn00763_c0), EC 1.1.1.-, 1.1.1.1, 1.1.1.21
   NAD + Glycerol <-> NADH + H+ + D-Glyceraldehyde  (cytosol)
   Genes: HMPREF0868_RS00175 and HMPREF0868_RS05630
   KEGG R01036

Genes: HMPREF0868_RS05360, HMPREF0868_RS00175, HMPREF0868_RS05630